Purine metabolism in Clostridium paraputrificum (metagenomic species pangenome msp_0347)
Subsystem of Gut microbiome atlas model msp_0347, a genome-scale metabolic model of Clostridium paraputrificum (metagenomic species pangenome msp_0347). It holds 73 reactions.
The model file names no subsystems; reactions are grouped by the subsystem or pathway that their identifiers have in BiGG, VMH, KEGG or MetaCyc, so a group may be only a fragment of its pathway.

reaction | equation | compartment | EC | gene rule | PMID
ATP phosphohydrolase (protein-secreting) | H2O + ATP => ADP + Phosphate + H+ | cytosol | 3.6.1.3, 3.6.1.5, 3.6.1.8, 3.6.1.15, 3.6.3.1, 3.6.3.2, 3.6.3.3, 3.6.3.4, 3.6.3.5, 3.6.3.6, 3.6.3.7, 3.6.3.8, 3.6.3.9, 3.6.3.10, 3.6.3.11, 3.6.3.12, 3.6.3.14, 3.6.3.15, 3.6.3.16, 3.6.3.17, 3.6.3.18, 3.6.3.19, 3.6.3.20, 3.6.3.21, 3.6.3.22, 3.6.3.23, 3.6.3.24, 3.6.3.25, 3.6.3.26, 3.6.3.27, 3.6.3.28, 3.6.3.29, 3.6.3.30, 3.6.3.31, 3.6.3.32, 3.6.3.33, 3.6.3.34, 3.6.3.35, 3.6.3.36, 3.6.3.37, 3.6.3.38, 3.6.3.39, 3.6.3.40, 3.6.3.41, 3.6.3.42, 3.6.3.43, 3.6.3.44, 3.6.3.46, 3.6.3.47, 3.6.3.48, 3.6.3.49, 3.6.3.50, 3.6.3.51, 3.6.3.52, 3.6.3.53, 3.6.4.1, 3.6.4.2, 3.6.4.3, 3.6.4.4, 3.6.4.5, 3.6.4.6, 3.6.4.7, 3.6.4.8, 3.6.4.9, 3.6.4.10, 3.6.4.11, 3.6.1.- | - | -
ATP pyrophosphohydrolase | H2O + ATP => PPi + AMP | cytosol | 3.6.1.8 | - | -
ATP pyrophosphate-lyase (cyclizing) | ATP => PPi + cAMP | cytosol | 4.6.1.1 | - | -
Adenosine 3',5'-phosphate 5'-nucleotidohydrolase | H2O + cAMP => AMP | cytosol | 3.1.4.17 | - | -
ATP:AMP phosphotransferase | ATP + AMP <=> 2 ADP | cytosol | 2.7.4.3 | - | -
AMP phosphoribohydrolase | H2O + AMP <=> ribose-5-phosphate + Adenine | cytosol | 3.2.2.4 | - | -
AMP:pyrophosphate phosphoribosyltransferase | PRPP + Adenine => PPi + AMP | cytosol | 2.4.2.7, 2.4.2.8 | - | -
Adenine aminohydrolase | H2O + H+ + Adenine => NH3 + HYXN | cytosol | 3.5.4.2 | - | -
IMP:pyrophosphate phosphoribosyltransferase | PRPP + HYXN => PPi + IMP | cytosol | 2.4.2.8 | - | -
Inosine 5'-monophosphate phosphohydrolase | H2O + IMP => Phosphate + H+ + Inosine | cytosol | 3.1.3.5, 3.1.3.5 | - | -
Inosine ribohydrolase | H2O + Inosine <=> D-Ribose + HYXN | cytosol | 3.2.2.1, 3.2.2.2, 3.2.2.8 | - | -
Adenosine ribohydrolase | H2O + Adenosine <=> D-Ribose + Adenine | cytosol | 3.2.2.1, 3.2.2.7, 3.2.2.8 | - | -
Guanosine ribohydrolase | H2O + Guanosine <=> D-Ribose + Guanine | cytosol | 3.2.2.1, 3.2.2.8 | - | -
Xanthosine ribohydrolase | H2O + Xanthosine <=> D-Ribose + XAN | cytosol | 3.2.2.1, 3.2.2.8 | - | -
Xanthine:NAD+ oxidoreductase | H2O + NAD + HYXN <=> NADH + H+ + XAN | cytosol | 1.17.1.4, 1.1.1.204 | - | -
xanthine:NAD+ oxidoreductase | H2O + NAD + XAN => NADH + H+ + Urate | cytosol | 1.17.1.4, 1.1.1.204 | - | -
XMP:pyrophosphate phosphoribosyltransferase | PRPP + XAN => PPi + XMP | cytosol | 2.4.2.22, 2.4.2.8 | - | -
IMP:NAD+ oxidoreductase | H2O + NAD + IMP <=> NADH + H+ + XMP | cytosol | 1.1.1.205 | - | -
Xanthosine-5'-phosphate:ammonia ligase (AMP-forming) | ATP + NH3 + XMP <=> PPi + AMP + H+ + GMP | cytosol | 6.3.4.1, 6.3.5.2 | - | -
ATP:(d)GMP phosphotransferase | ATP + GMP <=> ADP + GDP | cytosol | 2.7.4.8 | - | -
Guanosine 5'-monophosphate phosphohydrolase | H2O + GMP => Phosphate + H+ + Guanosine | cytosol | 3.1.3.5, 3.1.3.5 | - | -
guanosine:orthophosphate ribosyltransferase | Phosphate + H+ + Guanosine <=> Guanine + Ribose 1-phosphate | cytosol | 2.4.2.1, 2.4.2.15 | - | -
GMP:pyrophosphate phosphoribosyltransferase | PRPP + Guanine => PPi + GMP | cytosol | 2.4.2.7, 2.4.2.8, 2.4.2.22 | - | -
Deoxyguanosine:orthophosphate ribosyltransferase | Phosphate + H+ + Deoxyguanosine <=> Guanine + deoxyribose-1-phosphate | cytosol | 2.4.2.1, 2.4.2.4 | - | -
Deoxyadenosine:orthophosphate ribosyltransferase | Phosphate + H+ + Deoxyadenosine <=> Adenine + deoxyribose-1-phosphate | cytosol | 2.4.2.1, 2.4.2.4 | - | -
Adenosine:orthophosphate ribosyltransferase | Phosphate + H+ + Adenosine <=> Adenine + Ribose 1-phosphate | cytosol | 2.4.2.1 | - | -
inosine:orthophosphate ribosyltransferase | Phosphate + H+ + Inosine <=> HYXN + Ribose 1-phosphate | cytosol | 2.4.2.1, 2.4.2.15 | - | -
Deoxyinosine:orthophosphate ribosyltransferase | Phosphate + H+ + Deoxyinosine <=> HYXN + deoxyribose-1-phosphate | cytosol | 2.4.2.1, 2.4.2.4 | - | -
Xanthosine:orthophosphate ribosyltransferase | Phosphate + H+ + Xanthosine <=> XAN + Ribose 1-phosphate | cytosol | 2.4.2.1 | - | -
Xanthosine-5'-phosphate:L-glutamine amido-ligase (AMP-forming) | H2O + ATP + L-Glutamine + XMP => PPi + AMP + L-Glutamate + H+ + GMP | cytosol | 6.3.5.2 | - | -
Xanthosine 5'-phosphate phosphohydrolase | H2O + XMP => Phosphate + H+ + Xanthosine | cytosol | 3.1.3.5, 3.1.3.5 | - | -
IMP 1,2-hydrolase (decyclizing) | H2O + IMP <=> FAICAR | cytosol | 3.5.4.10 | - | -
IMP:L-aspartate ligase (GDP-forming) | GTP + L-Aspartate + IMP <=> Phosphate + GDP + 2 H+ + Adenylosuccinate | cytosol | 6.3.4.4 | - | -
N6-(1,2-Dicarboxyethyl)AMP AMP-lyase | Adenylosuccinate <=> AMP + Fumarate | cytosol | 4.3.2.2 | - | -
1-(5'-Phosphoribosyl)-5-amino-4-(N-succinocarboxamide)-imidazole | SAICAR <=> Fumarate + AICAR | cytosol | 4.3.2.2 | - | -
10-Formyltetrahydrofolate:5'-phosphoribosyl-5-amino-4- | 10-Formyltetrahydrofolate + AICAR => Tetrahydrofolate + FAICAR | cytosol | 2.1.2.3 | - | -
Adenosine 5'-monophosphate phosphohydrolase | H2O + AMP => Phosphate + H+ + Adenosine | cytosol | 3.1.3.5, 3.1.3.5 | - | -
ATP:nucleoside-diphosphate phosphatransferase | ATP + GDP <=> ADP + GTP | cytosol | 2.7.4.6 | - | -
ATP:nucleoside-diphosphate phosphatransferase | ATP + NDP <=> ADP + NTP | cytosol | 2.7.4.6 | - | -
Guanosine 5'-triphosphate pyrophosphohydrolase | H2O + GTP => PPi + GMP | cytosol | 3.6.1.8, 3.6.1.19 | - | -
ATP:GTP 3'-pyrophosphotransferase | ATP + GTP => AMP + Guanosine 5'-triphosphate,3'-diphosphate | cytosol | 2.7.6.5 | - | -
Guanosine 3'-diphosphate 5'-triphosphate 5'-phosphohydrolase | H2O + Guanosine 5'-triphosphate,3'-diphosphate => Phosphate + H+ + Guanosine 3',5'-bis(diphosphate) | cytosol | 3.6.1.11, 3.6.1.40 | - | -
GTP:pyruvate O2-phosphotransferase | GDP + Phosphoenolpyruvate => Pyruvate + GTP | cytosol | 2.7.1.40 | - | -
GTP pyrophosphate-lyase (cyclizing) | GTP => PPi + cGMP | cytosol | 4.6.1.1, 4.6.1.2 | - | -
Ureidoglycolate amidohydrolase (decarboxylating) | H2O + 2 H+ + Ureidoglycolate <=> CO2 + 2 NH3 + Glyoxalate | cytosol | 3.5.3.19 | - | -
3'-Phosphoadenylylsulfate nucleotidohydrolase | H2O + 3-phosphoadenylylsulfate => Adenosine 3-5-bisphosphate + Sulfate + H+ | cytosol | 3.6.1.9, 3.6.2.2 | - | -
ATP:nucleoside-diphosphate phosphatransferase | ATP + IDP <=> ADP + ITP | cytosol | 2.7.4.6 | - | -
Inosine 5'-triphosphate pyrophosphohydrolase | H2O + ITP => PPi + IMP | cytosol | 3.6.1.8, 3.6.1.19 | - | -
ADPribose ribophosphohydrolase | H2O + ADPribose => AMP + ribose-5-phosphate | cytosol | 3.6.1.13 | - | -
5-Phosphoribosylamine:pyrophosphate phosphoribosyltransferase | H2O + L-Glutamine + PRPP => PPi + L-Glutamate + 5-Phosphoribosylamine | cytosol | 2.4.2.14 | - | -
5-Phospho-D-ribosylamine:glycine ligase (ADP-forming) | ATP + Glycine + 5-Phosphoribosylamine => ADP + Phosphate + H+ + GAR | cytosol | 6.3.4.13 | - | -
10-Formyltetrahydrofolate:5'-phosphoribosylglycinamide | 10-Formyltetrahydrofolate + GAR => H+ + Tetrahydrofolate + N-Formyl-GAR | cytosol | 2.1.2.2 | - | -
5'-Phosphoribosylformylglycinamide:L-glutamine amido-ligase | H2O + ATP + L-Glutamine + N-Formyl-GAR => ADP + Phosphate + L-Glutamate + H+ + 5'-Phosphoribosylformylglycinamidine | cytosol | 6.3.5.3 | - | -
2-(Formamido)-N1-(5-phosphoribosyl)acetamidine cyclo-ligase | ATP + 5'-Phosphoribosylformylglycinamidine <=> ADP + Phosphate + H+ + AIR | cytosol | 6.3.3.1 | - | -
allantoate amidinohydrolase (decarboxylating) | H2O + 2 H+ + Allantoate => CO2 + NH3 + Ureidoglycine | cytosol | 3.5.3.9 | - | -
XTP pyrophosphohydrolase | H2O + XTP => PPi + XMP | cytosol | 3.6.1.19 | - | -
ATP:nucleoside-diphosphate phosphatransferase | ATP + dIDP <=> ADP + dITP | cytosol | 2.7.4.6 | - | -
2'-Deoxyinosine-5'-triphosphate pyrophosphohydrolase | H2O + dITP => PPi + dIMP | cytosol | 3.6.1.19 | - | -
2',3'-Cyclic AMP 3'-nucleotidohydrolase | H2O + 2',3'-Cyclic AMP => 3'-AMP | cytosol | 3.1.4.16 | - | -
3'-Adenosine monophosphate phosphohydrolase | H2O + 3'-AMP => Phosphate + H+ + Adenosine | cytosol | 3.1.3.6 | - | -
1-(5'-Phosphoribosyl)-5-amino-4-imidazolecarboxamide:pyrophosphate | PRPP + 5-Amino-4-imidazolecarboxyamide => PPi + AICAR | cytosol | 2.4.2.7 | - | -
1-(5-Phosphoribosyl)-5-amino-4-carboxyimidazole:L-aspartate ligase | ATP + L-Aspartate + 5'-Phosphoribosyl-4-carboxy-5-aminoimidazole => ADP + Phosphate + 2 H+ + SAICAR | cytosol | 6.3.2.6 | - | -
2',3'-Cyclic GMP 3'-nucleotidohydrolase | H2O + 2',3'-Cyclic GMP => Gp | cytosol | 3.1.4.16 | - | -
Guanosine 3'-phosphate phosphohydrolase | H2O + Gp => Phosphate + H+ + Guanosine | cytosol | 3.1.3.6 | - | -
5-carboxyamino-1-(5-phospho-D-ribosyl)imidazole carboxymutase | 5'-Phosphoribosyl-4-carboxy-5-aminoimidazole => H+ + 5-phosphoribosyl-5-carboxyaminoimidazole | cytosol | 5.4.99.18 | - | -
Ribonucleotide reductase: GDP | GDP + trdrd => H2O + dGDP + trdox | cytosol | 1.17.4.1 | - | -
ATP:nucleoside-diphosphate phosphatransferase | ATP + dGDP <=> ADP + dGTP | cytosol | 2.7.4.6 | - | -
2'-Deoxyguanosine 5'-triphosphate pyrophosphohydrolase | H2O + dGTP => PPi + dGMP | cytosol | 3.6.1.19 | - | -
2'-Deoxyguanosine 5'-monophosphate phosphohydrolase | H2O + dGMP => Phosphate + H+ + Deoxyguanosine | cytosol | 3.1.3.5, 3.1.3.5 | - | -
dGTP triphosphohydrolase | H+ + Deoxyguanosine + Triphosphate => H2O + dGTP | cytosol | 3.1.5.1 | - | -
ATP:(d)GMP phosphotransferase | ATP + dGMP <=> ADP + dGDP | cytosol | 2.7.4.12, 2.7.4.8 | - | -
dATP:pyruvate O2-phosphotransferase | Phosphoenolpyruvate + dGDP => Pyruvate + dGTP | cytosol | 2.7.1.40 | - | -
Ribonucleotide reductase: GTP | GTP + trdrd => H2O + dGTP + trdox | cytosol | 1.17.4.2 | - | -